One subsystem of AGORA 1.03 Enterococcus saccharolyticus DSM8903, a genome-scale metabolic model of Enterococcus saccharolyticus DSM8903: 23 reactions and 12 genes.

reaction | equation | compartment | EC | gene rule | PMID
(R)-2,3-Dihydroxy-3-methylpentanoate:NADP+ oxidoreductase | (R)-2,3-Dihydroxy-3-methylpentanoate + NADP+ <-> (R)-3-Hydroxy-3-methyl-2-oxopentanoate + H+ + NADPH | cytosol | - | g.1031.peg.172 or g.1031.peg.172 | -
(S)-2-Aceto-2-hydroxybutanoate isomerase | (S)-2-Aceto-2-hydroxybutanoate <-> (R)-3-Hydroxy-3-methyl-2-oxopentanoate | cytosol | - | g.1031.peg.172 or g.1031.peg.172 | -
dihydroxy-acid dehydratase (2,3-dihydroxy-3-methylbutanoate) | (R)-2,3-Dihydroxy-3-methylbutanoate -> 3-methyl-2-oxobutanoate + H2O | cytosol | 4.2.1.9 | g.1031.peg.2658 | -
3-methyl-2-oxobutanoate synthase | 3-Carboxy-3-hydroxy-4-methylpentanoate + CoA + H+ <-> 3-methyl-2-oxobutanoate + Acetyl-CoA + H2O | cytosol | - | g.1031.peg.800 | -
2-oxoisovalerate dehydrogenase (acylating; 3-methyl-2-oxobutanoate) | 3-methyl-2-oxobutanoate + CoA + NAD+ -> CO2 + isobutyryl-CoA(4-) + NADH | cytosol | 1.2.1.25 | - | -
Valine Transaminase | 2-Oxoglutarate + L-valine <-> 3-methyl-2-oxobutanoate + L-glutamate(1-) | cytosol | 2.6.1.42, 2.6.1.6 | g.1031.peg.2055 | -
Isoleucine Transaminase | 2-Oxoglutarate + L-isoleucine <-> 3-methyl-2-oxopentanoate + L-glutamate(1-) | cytosol | 2.6.1.42 | g.1031.peg.2055 | -
2-oxoisovalerate dehydrogenase (acylating; 3-methyl-2-oxopentanoate) | 3-methyl-2-oxopentanoate + CoA + NAD+ -> 2-methylbutanoyl-CoA(4-) + CO2 + NADH | cytosol | 1.2.1, 1.2.1.25 | unknown gene | -
(S)-2-methylbutanoyl-CoA:oxygen 2,3-oxidoreductase | 2 2-methylbutanoyl-CoA(4-) + O2 -> 2 2-methylcrotonoyl-CoA(4-) + 2 H2O | cytosol | 1.3.99.2 | g.1031.peg.1967 | -
Leucine Transaminase | 2-Oxoglutarate + L-leucine <-> 4-methyl-2-oxopentanoate + L-glutamate(1-) | cytosol | 2.6.1.42, 2.6.1.6, 2.6.1.67 | g.1031.peg.2055 | -
2-oxoisovalerate dehydrogenase (acylating; 4-methyl-2-oxopentaoate) | 4-methyl-2-oxopentanoate + CoA + NAD+ <-> CO2 + Isovaleryl-CoA + NADH | cytosol | 1.2.1, 1.2.1.25 | unknown gene | -
Dihydroxy-acid dehydratase (2,3-dihydroxy-3-methylpentanoate) | (R)-2,3-Dihydroxy-3-methylpentanoate -> 3-methyl-2-oxopentanoate + H2O | cytosol | 4.2.1.9 | g.1031.peg.2658 | -
3-isopropylmalate dehydrogenase (EC 1.1.1.85) | 3-Carboxy-2-hydroxy-4-methylpentanoate + NAD+ <-> 3-Carboxy-4-methyl-2-oxopentanoate + H+ + NADH | cytosol | - | g.1031.peg.494 or g.1031.peg.494 | -
2-Oxo-4-methyl-3-carboxypentanoate decarboxylation | 3-Carboxy-4-methyl-2-oxopentanoate + H+ -> 4-methyl-2-oxopentanoate + CO2 | cytosol | 1.1.1.85 | g.1031.peg.494 | -
3-isopropylmalate dehydratase | 3-Carboxy-2-hydroxy-4-methylpentanoate <-> 2-Isopropylmaleate + H2O | cytosol | 4.2.1.33 | g.1031.peg.83 or g.1031.peg.688 or (g.1031.peg.83 and g.1031.peg.688) | -
2-isopropylmalate hydratase | 2-Isopropylmaleate + H2O <-> 3-Carboxy-3-hydroxy-4-methylpentanoate | cytosol | 4.2.1.33 | g.1031.peg.83 or g.1031.peg.688 or (g.1031.peg.83 and g.1031.peg.688) | -
ketol-acid reductoisomerase (2,3-dihydroxy-3-methylbutanoate) | (R)-2,3-Dihydroxy-3-methylbutanoate + NADP+ <-> (S)-2-Acetolactate + H+ + NADPH | cytosol | 1.1.1.383, 1.1.1.86 | g.1031.peg.172 or g.1031.peg.172 | -
2-Acetolactate pyruvate-lyase (carboxylating) | (S)-2-Acetolactate + Thiamine diphosphate <-> Hydroxy ethyl Thiamin diphosphate + pyruvate | cytosol | 2.2.1.6 | g.1031.peg.1 and (g.1031.peg.369 or g.1031.peg.2308) | -
(S)-2-Aceto-2-hydroxybutanoate pyruvate-lyase (carboxylating) | 2-Oxobutanoate + Hydroxy ethyl Thiamin diphosphate <-> (S)-2-Aceto-2-hydroxybutanoate + Thiamine diphosphate | cytosol | - | g.1031.peg.1 and (g.1031.peg.2308 or g.1031.peg.369) | -
pyruvatethiamin diphosphate acetaldehydetransferase | H+ + pyruvate + Thiamine diphosphate -> CO2 + Hydroxy ethyl Thiamin diphosphate | cytosol | - | (g.1031.peg.2308 or g.1031.peg.369) and g.1031.peg.1 | -
(S)-2-Acetolactate isomerase | (S)-2-Acetolactate <-> 2-Oxo-3-hydroxyisovalerate | cytosol | - | g.1031.peg.172 | -
ketol-acid reductoisomerase (2,3-dihydroxy-3-methylbutanoate) | (R)-2,3-Dihydroxy-3-methylbutanoate + NADP+ <-> 2-Oxo-3-hydroxyisovalerate + H+ + NADPH | cytosol | - | g.1031.peg.172 or g.1031.peg.172 | -
Methylmalonyl Coenzyme A Decarboxylase | H+ + (S)-methylmalonyl-CoA(5-) -> CO2 + Propanoyl-CoA | cytosol | 4.1.1.41, 4.1.1.9 | g.1031.peg.1480 | -

Subsystem: Valine, leucine, and isoleucine metabolism